Pyruvate metabolism in Saccharomyces cerevisiae S288C
Subsystem of The Consensus Genome-Scale Metabolic Model of Yeast (hongzhonglu/digital_cell_course), a genome-scale metabolic model of Saccharomyces cerevisiae S288C. It holds 9 reactions and 13 genes.

reaction | equation | compartment | EC | gene rule | PMID
r_0112: acetyl-CoA synthetase | acetate + ATP + CoA => acetyl-CoA + AMP + diphosphate | cytoplasm | 6.2.1.1 | ACS1 or ACS2 | 8910545
r_0114: acetyl-CoA synthetase nuclear | acetate + ATP + CoA => acetyl-CoA + AMP + diphosphate | nucleus | 6.2.1.1 | ACS2 | 16857587
r_0543: homocitrate synthase | 2-oxoglutarate + acetyl-CoA + H2O => CoA + H+ + homocitrate | nucleus | 2.3.3.14 | LYS21 or LYS20 | -
r_0175: aldehyde dehydrogenase (acetylaldehyde, NADP) | acetaldehyde + H2O + NADP(+) => acetate + 2 H+ + NADPH | mitochondrion | 1.2.1.5 | ALD5 or ALD4 | 15256563
r_0718: malic enzyme (NAD) | (S)-malate + NAD => CO2 + NADH + pyruvate | mitochondrion | 1.1.1.38 | MAE1 | 9603875, 15491864, 22851014
r_4755: (R)-2-hydroxyglutarate:pyruvate oxidoreductase | pyruvate + 2-hydroxyglutarate => (R)-lactate + 2-oxoglutarate | mitochondrion | 1.1.99.40 | DLD2 or DLD3 | -
r_0002: (R)-lactate:ferricytochrome-c 2-oxidoreductase | (R)-lactate + 2 ferricytochrome c => 2 ferrocytochrome c + pyruvate | mitochondrion | 1.1.2.4, 1.1.99.- | (DLD2 and CYC7) or (DLD2 and CYC1) | -
r_1838: homocitrate synthase | 2-oxoglutarate + acetyl-CoA + H2O => CoA + H+ + homocitrate | mitochondrion | 2.3.3.14 | LYS21 or LYS20 | -
r_0958: pyruvate carboxylase | ATP + bicarbonate + pyruvate => ADP + H+ + oxaloacetate + phosphate | cytoplasm | 6.4.1.1 | PYC2 or PYC1 | -